One subsystem of AGORA2 Escherichia coli EC302 04, a genome-scale metabolic model of Escherichia coli EC302 04, version 2.01: 8 reactions and 10 genes.

reaction | equation | compartment | EC | gene rule | PMID
2-Dehydro-3-deoxy-L-arabinonate hydro-lyase | 2-Dehydro-3-deoxy-L-pentonate → 2,5-Dioxopentanoate + H2O | cytosol | 4.2.1.43 | WP_000048190.1 or C381_RS01705 | -
L-ascorbate 6-phosphate lactonase | L-ascorbate-6-phosphate + H2O → 3-keto-L-gulonate-6-phosphate + H+ | cytosol | 3.1.1.- | C381_RS00490 | -
galactarate dehydratase | D-Galactarate → 5-Dehydro-4-deoxy-D-glucarate + H2O | cytosol | 4.2.1.42 | C381_RS12650 | -
5-dehydro-4-deoxyglucarate aldolase | 5-Dehydro-4-deoxy-D-glucarate → 2-Hydroxy-3-oxopropanoate + Pyruvate | cytosol | 4.1.2.20 | C381_RS12640 | -
2-dehydro-3-deoxyglucarate aldolase (EC 4.1.2.20) | 2-Hydroxy-3-oxopropanoate + Pyruvate ⇌ 2-Dehydro-3-deoxy-D-glucarate | cytosol | 4.1.2.20 | C381_RS12640 | -
glucarate dehydratase | D-glucarate(2-) → 5-Dehydro-4-deoxy-D-glucarate + H2O | cytosol | 4.2.1.40 | C381_RS13830 or WP_000211754.1 or WP_000098256.1 | -
D-glucarate hydro-lyase | D-glucarate(2-) → 2-Dehydro-3-deoxy-D-glucarate + H2O | cytosol | 4.2.1.40 | WP_000211754.1 or C381_RS13830 or WP_000098256.1 | -
L-Gulono-1,4-lactone lactonohydrolase | L-gulono-1,4-lactone + H2O ⇌ L-gulonate + H+ | cytosol | - | WP_000152957.1 or WP_000635545.1 | -

Genes: WP_000048190.1, C381_RS01705, C381_RS12640, C381_RS00490, C381_RS12650, C381_RS13830, WP_000211754.1, WP_000098256.1, WP_000152957.1, WP_000635545.1

Subsystem: Ascorbate and aldarate metabolism